kegg_model (ArnaudBelcour/kegg2bipartitegraph): Lysine biosynthesis, DAP dehydrogenase pathway, aspartate => lysine
Organism: an organism or community that the file does not name
8 reactions and 9 genes.

1. meso-2,6-diaminoheptanedioate carboxy-lyase (L-lysine-forming)
   meso-2,6-Diaminoheptanedioate → L-Lysine + CO2  (cytosol)
   Genes: K01586 or K12526

2. meso-2,6-diaminoheptanedioate:NADP+ oxidoreductase (deaminating)
   meso-2,6-Diaminoheptanedioate + NADP+ + H2O → L-2-Amino-6-oxoheptanedioate + Ammonia + NADPH + H+  (cytosol)
   Genes: K03340

3. rxn03012
   L-2-Amino-6-oxoheptanedioate → 2,3,4,5-Tetrahydrodipicolinate + H2O  (cytosol)

4. 2,3,4,5-tetrahydrodipicolinate:NADP+ 4-oxidoreductase
   2,3,4,5-Tetrahydrodipicolinate + NADP+ + H2O → (2S,4S)-4-Hydroxy-2,3,4,5-tetrahydrodipicolinate + NADPH + H+  (cytosol)
   Genes: K00215

5. 2,3,4,5-tetrahydrodipicolinate:NAD+ 4-oxidoreductase
   2,3,4,5-Tetrahydrodipicolinate + NAD+ + H2O → (2S,4S)-4-Hydroxy-2,3,4,5-tetrahydrodipicolinate + NADH + H+  (cytosol)
   Genes: K00215

6. ATP:L-aspartate 4-phosphotransferase
   ATP + L-Aspartate → ADP + 4-Phospho-L-aspartate  (cytosol)
   Genes: K00928 or K12524 or K12525 or K12526

7. L-aspartate-4-semialdehyde hydro-lyase [adding pyruvate and cyclizing; (2S,4S)-4-hydroxy-2,3,4,5-tetrahydrodipicolinate-forming]
   L-Aspartate 4-semialdehyde + Pyruvate → (2S,4S)-4-Hydroxy-2,3,4,5-tetrahydrodipicolinate + H2O  (cytosol)
   Genes: K01714

8. L-aspartate-4-semialdehyde:NADP+ oxidoreductase (phosphorylating)
   L-Aspartate 4-semialdehyde + Orthophosphate + NADP+ → 4-Phospho-L-aspartate + NADPH + H+  (cytosol)
   Genes: K00133

Genes: K00215, K01586, K12526, K03340, K00928, K12524, K12525, K01714, K00133